Path2Models BMID000000142271: Reactions with no subsystem
Organism: Bartonella vinsonii subsp. berkhoffii (strain Winnie)
12 reactions and 19 genes.

reaction | equation | compartment | EC | gene rule | PMID
succinate:acceptor oxidoreductase | AH2 + fumarate(2-) <-> succinate(2-) + an oxidized electron acceptor | intracellular | 1.3.99.1 | BVwin_14290 or BVwin_14300 or BVwin_14310 or BVwin_14320 | -
2-Acetolactate pyruvate-lyase (carboxylating) | pyruvate + 2-Hydroxyethyl-ThPP <-> H(+) + 2-acetyllactate + Thiamine diphosphate | intracellular | 2.2.1.6 | BVwin_06270 | -
citrate hydroxymutase | isocitrate(3-) <-> citrate | intracellular | 4.2.1.3 | BVwin_01040 | -
citrate oxaloacetate-lyase (forming acetate from the pro-S carboxymethyl group of citrate) | citrate <-> acetate + oxaloacetate | intracellular | 4.1.3.6 | BVwin_03910 | -
pyruvate:NAD+ 2-oxidoreductase (CoA-acetylating) | CoA + pyruvate + NAD(+) <-> NADH(2-) + CO(2) + acetyl-CoA(4-) | intracellular | 1.2.1.-, 1.2.1.51, 1.2.4.1, 1.8.1.4, 2.3.1.12 | BVwin_05140 or BVwin_05150 or BVwin_05160 or BVwin_05170 or BVwin_15070 | -
Acetyl-CoA:carbon-dioxide ligase (ADP-forming) | acetyl-CoA(4-) + Carboxybiotin-carboxyl-carrier protein <-> malonyl-CoA(5-) + Holo-[carboxylase] | intracellular | 6.4.1.2 | BVwin_00320 or BVwin_06710 or BVwin_06720 or BVwin_14920 | -
biotin-carboxyl-carrier-protein:carbon-dioxide ligase (ADP-forming) | ATP + bicarbonate + Holo-[carboxylase] <-> Carboxybiotin-carboxyl-carrier protein + ADP + phosphate | intracellular | 6.3.4.14 | BVwin_06710 or BVwin_00320 or BVwin_06720 or BVwin_14920 | -
2-Oxoglutarate dehydrogenase complex | CoA + 2-oxoglutarate + NAD(+) <-> NADH(2-) + CO(2) + succinyl-CoA(5-) | intracellular | 1.2.1.52, 1.2.4.2, 1.8.1.4, 2.3.1.61 | BVwin_05170 or BVwin_15070 or BVwin_15080 or BVwin_15090 | -
2-oxoglutarate:[dihydrolipoyllysine-residue succinyltransferase]-lipoyllysine 2-oxidoreductase (decarboxylating, acceptor-succinylating) | 2 H(+) + 2-oxoglutarate + Enzyme N6-(lipoyl)lysine <-> CO(2) + [Dihydrolipoyllysine-residue succinyltransferase] S-succinyldihydrolipoyllysine | intracellular | 1.2.4.2 | BVwin_05170 or BVwin_15070 or BVwin_15080 or BVwin_15090 | -
BIOMASS_REACTION | glycine + L-tyrosine zwitterion + L-aspartate(1-) + L-lysinium(1+) + L-threonine zwitterion + L-isoleucine zwitterion + L-leucine zwitterion + L-valine zwitterion + L-argininium(1+) + L-asparagine zwitterion + glutamate(1-) + L-glutamine zwitterion + L-proline + L-histidine zwitterion + L-alanine zwitterion + L-serine + L-cysteine zwitterion + L-methionine zwitterion + L-phenylalanine + L-tryptophan zwitterion + AMP + GMP(3-) + CMP + UMP(2-) + dAMP + dGMP(2-) + dCMP(2-) + dTMP + glycogen + ATP -> ADP + phosphate + biomass | biomass | - | - | -
R07465 | 2-iminoacetate + C15815 + L-tyrosine zwitterion <-> 4-methyl-5-(2-phosphonatooxyethyl)thiazole(2-) | intracellular | - | BVwin_04260 | -
R07464 | 4-methyl-5-(2-phosphonatooxyethyl)thiazole(2-) <-> C15815 + 1-deoxy-D-xylulose 5-phosphate(2-) + L-tyrosine zwitterion | intracellular | - | BVwin_04260 | -

Genes: BVwin_14290, BVwin_14300, BVwin_14310, BVwin_14320, BVwin_06710, BVwin_00320, BVwin_06720, BVwin_14920, BVwin_06270, BVwin_04260, BVwin_01040, BVwin_05140, BVwin_05150, BVwin_05160, BVwin_05170, BVwin_15070, BVwin_15080, BVwin_15090, BVwin_03910